Teichoic acid biosynthesis - Borrelia afzelii (Maryland)
KEGG pathway bafz00552
Organism: Borrelia afzelii (Maryland) (Prokaryotes > Bacteria > Spirochaetota > Borreliella)
The steps and any description are KEGG's general ones. This genome's genes are matched to them by orthology.
Class: Metabolism > Glycan biosynthesis and metabolism

Reactions:
di-trans,poly-cis-Undecaprenyl diphosphate => di-trans,poly-cis-Undecaprenyl phosphate. di-trans,poly-cis-Undecaprenyl diphosphate + H2O <=> di-trans,poly-cis-Undecaprenyl phosphate + Orthophosphate (R05627, EC 3.6.1.27). Catalysed by undecaprenyl-diphosphatase: uppP (BafPKo_0260).
UDP-D-glucose + 1,2-Diacyl-sn-glycerol => alpha-Glc-DAG. UDP-D-glucose + 1,2-Diacyl-sn-glycerol <=> UDP + alpha-Glc-DAG (R12902, EC 2.4.1.337). Catalysed by 1,2-diacylglycerol 3-alpha-glucosyltransferase: BafPKo_0467.
